A KEGG organism pathway
Organism: Bacillus velezensis FZB42 (Prokaryotes > Bacteria > Bacilli > Bacillus)
Genes are placed on KEGG's reference pathway by orthology. The organism may not use every step.

Genes
  RBAM_010470: fatty acid--CoA ligase family protein [K01897; EC 6.2.1.3]
  RBAM_025620: long-chain fatty acid--CoA ligase [K01897; EC 6.2.1.3]
  RBAM_026170: NADP-dependent isocitrate dehydrogenase [K00031; EC 1.1.1.42]
  RBAM_018350: hydroxymethylglutaryl-CoA lyase [K01640; EC 4.1.3.4]
  RBAM_009090: catalase [K03781; EC 1.11.1.6]
  RBAM_035940: catalase [K03781; EC 1.11.1.6]
  RBAM_036170: catalase [K03781; EC 1.11.1.6]
  RBAM_019160: superoxide dismutase family protein [K04565; EC 1.15.1.1]
  RBAM_019080: superoxide dismutase [K04564; EC 1.15.1.1]
  RBAM_023340: superoxide dismutase [K04564; EC 1.15.1.1]

Name of this pathway: Peroxisome - Bacillus velezensis FZB42
KEGG pathway bay04146
Class: Cellular Processes > Transport and catabolism
